# Cardiolipin Biosynthesis CL(i-14:0/i-13:0/i-20:0/i-16:0) (SMP0062230, PW063182)

Organism: Homo sapiens
Category: Disease

## Summary
Cardiolipin (CL) is an important component of the inner mitochondrial membrane where it constitutes about 20% of the total lipid composition. It is essential for the optimal function of numerous enzymes that are involved in mitochondrial energy metabolism. (Wikipedia) Cardiolipin biosynthesis occurs mainly in the mitochondria, but there also exists an alternative synthesis route for CDP-diacylglycerol that takes place in the endoplasmic reticulum. This second route may supplement this pathway. All membrane-localized enzymes are coloured dark green in the image. First, dihydroxyacetone phosphate (or glycerone phosphate) from glycolysis is used by the cytosolic enzyme glycerol-3-phosphate dehydrogenase [NAD(+)] to synthesize sn-glycerol 3-phosphate. Second, the mitochondrial outer membrane enzyme glycerol-3-phosphate acyltransferase esterifies an acyl-group to the sn-1 position of sn-glycerol 3-phosphate to form 1-acyl-sn-glycerol 3-phosphate (lysophosphatidic acid or LPA). Third, the enzyme 1-acyl-sn-glycerol-3-phosphate acyltransferase converts LPA into phosphatidic acid (PA or 1,2-diacyl-sn-glycerol 3-phosphate) by esterifying an acyl-group to the sn-2 position of the glycerol backbone. PA is then transferred to the inner mitochondrial membrane to continue cardiolipin synthesis. Fourth, magnesium-dependent phosphatidate cytidylyltransferase catalyzes the conversion of PA into CDP-diacylglycerol. Fifth, CDP-diacylglycerol--glycerol-3-phosphate 3-phosphatidyltransferase synthesizes phosphatidylglycerophosphate (PGP). Sixth, phosphatidylglycerophosphatase and protein-tyrosine phosphatase dephosphorylates PGP to form phosphatidylglycerol (PG). Last, cardiolipin synthase catalyzes the synthesis of cardiolipin by transferring a phosphatidyl group from a second CDP-diacylglycerol to PG. It requires a divalent metal cation cofactor. Newly synthesized cardiolipins undergo remodeling, a process carried out by the enzyme tafazzin. A mutated tafazzin gene disrupts this post-synthetic remodeling and causes Barth syndrome (BTHS), an X-linked human disease (PMID: 16973164). BTHS patients seem to lack acyl specificity and consequently, many potential cardiolipin species can exist (PMID: 16226238).

## Reactions and transport
1. NADH + Dihydroxyacetone phosphate + Hydrogen Ion => NAD + Glycerol 3-phosphate; enzyme: Glycerol-3-phosphate dehydrogenase [NAD(+)], cytoplasmic (GPD1)
2. Isotetradecanoyl-CoA + Glycerol 3-phosphate => Coenzyme A + LPA(i-14:0/0:0); enzyme: Glycerol-3-phosphate acyltransferase 1, mitochondrial (GPAM)
3. LPA(i-14:0/0:0) + Isotridecanoyl-CoA => PA(i-14:0/i-13:0) + Coenzyme A; enzyme: 1-acyl-sn-glycerol-3-phosphate acyltransferase epsilon (AGPAT5)
4. PA(i-14:0/i-13:0) + Cytidine triphosphate => CDP-DG(i-14:0/i-13:0) + Pyrophosphate; enzyme: Phosphatidate cytidylyltransferase 2 (CDS2); EC 2.7.7.41
5. CDP-DG(i-14:0/i-13:0) + Glycerol 3-phosphate => Cytidine monophosphate + PGP(i-14:0/i-13:0); enzyme: CDP-diacylglycerol--glycerol-3-phosphate 3-phosphatidyltransferase, mitochondrial (PGS1); EC 2.7.8.5
6. Water + PGP(i-14:0/i-13:0) => PG(i-14:0/i-13:0) + Phosphate; enzyme: Phosphatidylglycerophosphatase and protein-tyrosine phosphatase 1 (PTPMT1)
7. CDP-DG(i-20:0/i-16:0) + PG(i-14:0/i-13:0) => Cytidine monophosphate + CL(i-14:0/i-13:0/i-20:0/i-16:0); enzyme: Cardiolipin synthase (CRLS1)

## Linked pathways
Glycolysis via Dihydroxyacetone phosphate

## Proteins
Phosphatidate cytidylyltransferase 2 (CDS2, O95674); Cardiolipin synthase (CRLS1, Q9UJA2); CDP-diacylglycerol--glycerol-3-phosphate 3-phosphatidyltransferase, mitochondrial (PGS1, Q32NB8); Glycerol-3-phosphate acyltransferase 1, mitochondrial (GPAM, Q9HCL2); Glycerol-3-phosphate dehydrogenase [NAD(+)], cytoplasmic (GPD1, P21695); Phosphatidylglycerophosphatase and protein-tyrosine phosphatase 1 (PTPMT1, Q8WUK0); 1-acyl-sn-glycerol-3-phosphate acyltransferase epsilon (AGPAT5, Q9NUQ2)

## Metabolites
CDP-DG(i-14:0/i-13:0); CDP-DG(i-20:0/i-16:0); CL(i-14:0/i-13:0/i-20:0/i-16:0); Coenzyme A; Cytidine monophosphate; Cytidine triphosphate; Dihydroxyacetone phosphate; Glycerol 3-phosphate; Hydrogen Ion; Isotetradecanoyl-CoA; Isotridecanoyl-CoA; LPA(i-14:0/0:0); NAD; NADH; PA(i-14:0/i-13:0); PG(i-14:0/i-13:0); PGP(i-14:0/i-13:0); Phosphate; Pyrophosphate; Water

## References
PMID 16678169, PMID 21173190, PMID 22409430, PMID 18238778, PMID 16460752, PMID 24549054, PMID 7772607, PMID 14702039, PMID 17974005